Cardiolipin Biosynthesis CL(18:2(9Z,12Z)/18:2(9Z,12Z)/18:2(9Z,12Z)/20:1(13Z)) (SMP0081907, PW082923)

Organism: Arabidopsis thaliana
Category: Metabolite Pathway / Metabolic

Steps:
1. NADH + Dihydroxyacetone phosphate + Hydrogen Ion => NAD + Glycerol 3-phosphate; enzyme: Glycerol-3-phosphate dehydrogenase [NAD(+)], chloroplastic (DHAPRD)
2. Linoleoyl-CoA + Glycerol 3-phosphate => Coenzyme A + LPA(18:2(9Z,12Z)/0:0); enzyme: glycerol-3-phosphate acyltransferase 1 (GPAT1)
3. Linoleoyl-CoA + LPA(18:2(9Z,12Z)/0:0) => Coenzyme A + PA(18:2(9Z,12Z)/18:2(9Z,12Z)); enzyme: 1-acyl-sn-glycerol-3-phosphate acyltransferase 3 (LPAT3)
4. Transport: PA(18:2(9Z,12Z)/18:2(9Z,12Z)) [Mitochondrial Outer Membrane] => PA(18:2(9Z,12Z)/18:2(9Z,12Z)) [Mitochondrial Inner Membrane]
5. Cytidine triphosphate + PA(18:2(9Z,12Z)/18:2(9Z,12Z)) => CDP-DG(18:2(9Z,12Z)/18:2(9Z,12Z)) + Pyrophosphate; enzyme: Phosphatidate cytidylyltransferase 1 (CDS1); EC 2.7.7.41
6. CDP-DG(18:2(9Z,12Z)/18:2(9Z,12Z)) + Glycerol 3-phosphate => Cytidine monophosphate + PGP(18:2(9Z,12Z)/18:2(9Z,12Z)); enzyme: CDP-diacylglycerol--glycerol-3-phosphate 3-phosphatidyltransferase 1, chloroplastic (PGP1); EC 2.7.8.5
7. Water + PGP(18:2(9Z,12Z)/18:2(9Z,12Z)) => Phosphate + PG(18:2(9Z,12Z)/18:2(9Z,12Z)); enzyme: Putative dual specificity protein phosphatase DSP8 (AT2G35680)
8. CDP-DG(18:2(9Z,12Z)/20:1(13Z)) + PG(18:2(9Z,12Z)/18:2(9Z,12Z)) => Cytidine monophosphate + CL(18:2(9Z,12Z)/18:2(9Z,12Z)/18:2(9Z,12Z)/20:1(13Z)); enzyme: Cardiolipin synthase (CMP-forming), mitochondrial (CLS)

Linked pathways:
Glycolysis via Dihydroxyacetone phosphate

Proteins:
Cardiolipin synthase (CMP-forming), mitochondrial (CLS, Q93YW7); Phosphatidate cytidylyltransferase 1 (CDS1, O04928); 1-acyl-sn-glycerol-3-phosphate acyltransferase 3 (LPAT3, Q9SYC8); Putative dual specificity protein phosphatase DSP8 (AT2G35680, Q9ZQP1); glycerol-3-phosphate acyltransferase 1 (GPAT1, Q9SHJ5); CDP-diacylglycerol--glycerol-3-phosphate 3-phosphatidyltransferase 1, chloroplastic (PGP1, O80952); Glycerol-3-phosphate dehydrogenase [NAD(+)] 1, chloroplastic (DHAPRD, Q9SCX9)

Metabolites:
CDP-DG(18:2(9Z,12Z)/18:2(9Z,12Z)); CDP-DG(18:2(9Z,12Z)/20:1(13Z)); CL(18:2(9Z,12Z)/18:2(9Z,12Z)/18:2(9Z,12Z)/20:1(13Z)); Coenzyme A; Cytidine monophosphate; Cytidine triphosphate; Dihydroxyacetone phosphate; Glycerol 3-phosphate; Hydrogen Ion; LPA(18:2(9Z,12Z)/0:0); Linoleoyl-CoA; NAD; NADH; PA(18:2(9Z,12Z)/18:2(9Z,12Z)); PG(18:2(9Z,12Z)/18:2(9Z,12Z)); PGP(18:2(9Z,12Z)/18:2(9Z,12Z)); Phosphate; Pyrophosphate; Water

Summary:
Cardiolipin (CL) is an important component of the inner mitochondrial membrane, and it is essential for the optimal function of numerous enzymes that are involved in mitochondrial energy metabolism (Wikipedia). Cardiolipin biosynthesis occurs mainly in the mitochondria. All membrane-localized enzymes are coloured dark green in the image. First, dihydroxyacetone phosphate (or glycerone phosphate) from glycolysis is used by the chloroplastic enzyme glycerol-3-phosphate dehydrogenase [NAD(+)] to synthesize sn-glycerol 3-phosphate. Second, the mitochondrial enzyme glycerol-3-phosphate acyltransferase esterifies an acyl-group to the sn-1 position of sn-glycerol 3-phosphate to form 1-acyl-sn-glycerol 3-phosphate (lysophosphatidic acid or LPA). Third, the enzyme 1-acyl-sn-glycerol-3-phosphate acyltransferase converts LPA into phosphatidic acid (PA or 1,2-diacyl-sn-glycerol 3-phosphate) by esterifying an acyl-group to the sn-2 position of the glycerol backbone. PA is then transferred to the inner mitochondrial membrane to continue cardiolipin synthesis. Fourth, magnesium-dependent phosphatidate cytidylyltransferase catalyzes the conversion of PA into CDP-diacylglycerol. Fifth, CDP-diacylglycerol--glycerol-3-phosphate 3-phosphatidyltransferase synthesizes phosphatidylglycerophosphate (PGP). Sixth, phosphatidylglycerophosphatase and protein-tyrosine phosphatase dephosphorylates PGP to form phosphatidylglycerol (PG). Last, cardiolipin synthase catalyzes the synthesis of cardiolipin by transferring a phosphatidyl group from a second CDP-diacylglycerol to PG. It requires a divalent metal cation cofactor.

References:
PMID 22409430, PMID 22303259, PMID 9628582, PMID 27862469, PMID 14593172, PMID 12897259, PMID 11130712, PMID 14993207, PMID 9085581, PMID 12068104, PMID 10617197